Pyruvate metabolism in Gardnerella vaginalis
Subsystem of 2702.439 (emmamglass/bacterialvaginosis_interactions), a genome-scale metabolic model of Gardnerella vaginalis. It holds 4 reactions and 4 genes.
The model file names no subsystems; reactions are grouped by the subsystem or pathway that their identifiers have in BiGG, VMH, KEGG or MetaCyc, so a group may be only a fragment of its pathway.
The model names genes by KEGG entries, such as hde:HDEF_2129. These are probably homologs, not this organism's own genes.

1. Glyoxalase Ii, EC 3.1.2.6
   (R)-S-Lactoylglutathione + H2O ⇌ GSH + D-Lactate + H+  (cytosol)
   Genes: hde:HDEF_2129

2. NTP:pyruvate O2-phosphotransferase, EC 2.7.1.40
   NTP + Pyruvate ⇌ NDP + Phosphoenolpyruvate + H+  (cytosol)
   Genes: gvg:HMPREF0421_20976

3. Phosphoenolpyruvate Carboxylase, EC 4.1.1.31
   H2O + CO2 + Phosphoenolpyruvate ⇌ Phosphate + Oxaloacetate + H+  (cytosol)
   Genes: gvh:HMPREF9231_0029

4. Pyruvate Formate Lyase, EC 2.3.1.54
   CoA + Pyruvate ⇌ Acetyl-CoA + Formate  (cytosol)
   Genes: gvg:HMPREF0421_20633